Lactobacillus delbrueckii subsp. lactis strain CNRZ333 (Tjmoutinho/Lactobacillus): Glycolysis / Gluconeogenesis
Organism: Lactobacillus delbrueckii subsp. lactis
19 reactions and 22 genes.
The model file names no subsystems; reactions are grouped by the subsystem or pathway that their identifiers have in BiGG, VMH, KEGG or MetaCyc, so a group may be only a fragment of its pathway.

1. ATP:oxaloacetate carboxy-lyase (transphosphorylating;phosphoenolpyruvate-forming) (rxn00247_c), EC 4.1.1.49
   ATP + Oxaloacetate => ADP + CO2 + Phosphoenolpyruvate  (cytosol)
   Genes: 29397_._9_._peg_._1331 or 29397_._9_._peg_._1332

2. ITP:oxaloacetate carboxy-lyase (adding ITP; phosphoenolpyruvate-forming) (rxn00519_c), EC 4.1.1.32
   Oxaloacetate + ITP <=> CO2 + Phosphoenolpyruvate + IDP  (cytosol)
   Genes: 29397_._9_._peg_._1949

3. ATP:pyruvate 2-O-phosphotransferase (rxn00148_c), EC 2.7.1.40
   ATP + Pyruvate <=> ADP + Phosphoenolpyruvate + H+  (cytosol)
   Genes: 29397_._9_._peg_._1924

4. 2-phospho-D-glycerate hydro-lyase (phosphoenolpyruvate-forming) (rxn00459_c), EC 4.2.1.11
   2-Phospho-D-glycerate <=> H2O + Phosphoenolpyruvate  (cytosol)
   Genes: 29397_._9_._peg_._841

5. Salicin 6-phosphate glucohydrolase (rxn03482_c), EC 3.2.1.86
   H2O + Salicin-6P => beta-D-Glucose 6-phosphate + Saligenin  (cytosol)
   Genes: (29397_._9_._peg_._259 or 29397_._9_._peg_._789) or (29397_._9_._peg_._259 or 29397_._9_._peg_._789)

6. beta-D-Glucose 6-phosphate ketol-isomerase (rxn02380_c), EC 5.3.1.9
   beta-D-Glucose 6-phosphate <=> D-fructose-6-phosphate  (cytosol)
   Genes: 29397_._9_._peg_._1225

7. ATP:beta-D-glucose 6-phosphotransferase (rxn01169_c), EC 2.7.1.1, 2.7.1.2
   ATP + beta-D-Glucose <=> ADP + H+ + beta-D-Glucose 6-phosphate  (cytosol)
   Genes: 29397_._9_._peg_._78

8. alpha-D-Glucose 6-phosphate ketol-isomerase (rxn01977_c), EC 5.1.3.15, 5.3.1.9
   D-glucose-6-phosphate <=> beta-D-Glucose 6-phosphate  (cytosol)
   Genes: 29397_._9_._peg_._1225

9. D-Glyceraldehyde-3-phosphate:NAD+ oxidoreductase(phosphorylating) (rxn00781_c), EC 1.2.1.12, 1.2.1.59
   NAD + Phosphate + Glyceraldehyde3-phosphate <=> NADH + H+ + 1,3-Bisphospho-D-glycerate  (cytosol)
   Genes: 29397_._9_._peg_._1171

10. ATP:3-phospho-D-glycerate 1-phosphotransferase (rxn01100_c), EC 2.7.2.3
   ATP + 3-Phosphoglycerate <=> ADP + 1,3-Bisphospho-D-glycerate  (cytosol)
   Genes: 29397_._9_._peg_._1172

11. 3-phospho-D-glycerate 1,2-phosphomutase (rxn01216_c), EC 5.4.2.1, 5.4.2.4
   H+ + 1,3-Bisphospho-D-glycerate <=> DPG  (cytosol)
   Genes: 29397_._9_._peg_._1836

12. GTP:oxaloacetate carboxy-lyase (adding GTP;phosphoenolpyruvate-forming) (rxn00305_c), EC 4.1.1.32
   Oxaloacetate + GTP => CO2 + GDP + Phosphoenolpyruvate  (cytosol)
   Genes: 29397_._9_._peg_._1949

13. (S)-Lactate:NAD+ oxidoreductase (rxn00499_c), EC 1.1.1.27
   NAD + L-Lactate <=> NADH + Pyruvate + H+  (cytosol)
   Genes: (29397_._9_._peg_._54 or 29397_._9_._peg_._79) or (29397_._9_._peg_._54 or 29397_._9_._peg_._79)

14. D-glyceraldehyde-3-phosphate aldose-ketose-isomerase (rxn00747_c), EC 5.3.1.1
   Glyceraldehyde3-phosphate <=> Glycerone-phosphate  (cytosol)
   Genes: 29397_._9_._peg_._1173

15. Arbutin 6-phosphate glucohydrolase (rxn03481_c), EC 3.2.1.86
   H2O + Arbutin-6P => Quinol + beta-D-Glucose 6-phosphate  (cytosol)
   Genes: (29397_._9_._peg_._259 or 29397_._9_._peg_._789) or (29397_._9_._peg_._259 or 29397_._9_._peg_._789)

16. 2-Phospho-D-glycerate 2,3-phosphomutase (rxn01106_c), EC 5.4.2.1, 5.4.2.11, 5.4.2.12
   2-Phospho-D-glycerate <=> 3-Phosphoglycerate  (cytosol)
   Genes: 29397_._9_._peg_._1072 or 29397_._9_._peg_._1880 or 29397_._9_._peg_._211

17. Ethanol:NAD+ oxidoreductase (rxn00543_c), EC 1.1.1.1, 1.1.1.71
   NAD + Ethanol <=> NADH + H+ + Acetaldehyde  (cytosol)
   Genes: (29397_._9_._peg_._2023 or 29397_._9_._peg_._2076) or (29397_._9_._peg_._2023 or 29397_._9_._peg_._2076)

18. alpha-D-Glucose 1-phosphate 1,6-phosphomutase (rxn00704_c), EC 5.4.2.2, 5.4.2.5
   Glucose-1-phosphate <=> D-glucose-6-phosphate  (cytosol)
   Genes: 29397_._9_._peg_._171

19. D-glucose 1-epimerase (rxn01171_c), EC 5.1.3.3
   D-Glucose <=> beta-D-Glucose  (cytosol)
   Genes: 29397_._9_._peg_._1850

Genes: 29397_._9_._peg_._1331, 29397_._9_._peg_._1332, 29397_._9_._peg_._1949, 29397_._9_._peg_._1924, 29397_._9_._peg_._259, 29397_._9_._peg_._789, 29397_._9_._peg_._1171, 29397_._9_._peg_._1225, 29397_._9_._peg_._54, 29397_._9_._peg_._79, 29397_._9_._peg_._1173, 29397_._9_._peg_._78, 29397_._9_._peg_._1172, 29397_._9_._peg_._1072, 29397_._9_._peg_._1880, 29397_._9_._peg_._211, 29397_._9_._peg_._2023, 29397_._9_._peg_._2076, 29397_._9_._peg_._841, 29397_._9_._peg_._1836, 29397_._9_._peg_._171, 29397_._9_._peg_._1850